Exchange and demand reactions in Komagataella pastoris
Subsystem of Pichia pastoris genome-scale metabolic model (EricAntonGarcia/AlgorithmsRPP), a genome-scale metabolic model of Komagataella pastoris. It holds 3 reactions.

Boundary reactions, extracellular space, leaves the system: d-arabitol; bicarbonate; acetate.